hypericin biosynthesis in an organism or community that the file does not name
Subsystem of metaCycRxns (SysBioChalmers/RAVEN), a genome-scale metabolic model of an organism or community that the file does not name. It holds 3 reactions.

- Emodin + 1,3,8-Trihydroxy-6-methylanthrone + H+ -> emodin dianthrone + H2O. RXN-14896, no gene assigned. PMID 12799379.
- emodin dianthrone + A(H2) + O2 -> an oxidized electron carrier + 1,3,4,6,8,15-Hexahydroxy-10,13-dimethyl-dibenzo[a,o]perylene-7,16-dione + 2 H+ + 2 H2O. phenolic oxidative coupling protein, no gene assigned. PMID 12799379.
- 1,3,4,6,8,15-Hexahydroxy-10,13-dimethyl-dibenzo[a,o]perylene-7,16-dione + A(H2) + O2 -> an oxidized electron carrier + Hypericin + 2 H2O. RXN-9073, no gene assigned. PMID 12799379.